17514 (SBRG/Pseudomonas_putida_GEMs): Fatty acid biosynthesis
Organism: an organism or community that the file does not name
9 reactions and 6 genes.
The model file names no subsystems; reactions are grouped by the subsystem or pathway that their identifiers have in BiGG, VMH, KEGG or MetaCyc, so a group may be only a fragment of its pathway.

1. PE160 desaturase pe C160 pe C161d9 (DESATPE160), EC 1.14.19.1
   2 H+ + 2 NADPH + 2 O2 + Phosphatidylethanolamine (dihexadecanoyl, n-C16:0) -> 4 H2O + 2 NADP+ + Phosphatidylethanolamine (dihexadec-9enoyl, n-C16:1)  (cytosol)
   Genes: PP_0217

2. PG160 desaturase pg C160 pg C161d9 (DESATPG160), EC 1.14.19.1
   2 H+ + 2 NADPH + 2 O2 + Phosphatidylglycerol (dihexadecanoyl, n-C16:0) -> 4 H2O + 2 NADP+ + Phosphatidylglycerol (dihexadec-9-enoyl, n-C16:1)  (cytosol)
   Genes: PP_0217

3. Esterified fatty acid cistrans isomerase pe161 (PLCTI1)
   Phosphatidylethanolamine (dihexadec-9enoyl, n-C16:1) <-> Phosphatidylethanolamine dihexadec 9E enoyl n C161 trans  (compartment p)
   Genes: PP_2376

4. Esterified fatty acid cistrans isomerase pe181 (PLCTI2)
   Phosphatidylethanolamine (dioctadec-11-enoyl, n-C18:1) <-> Phosphatidylethanolamine dioctadec 11E enoyl n C181 trans  (compartment p)
   Genes: PP_2376

5. Esterified fatty acid cistrans isomerase pg161 (PLCTI3)
   Phosphatidylglycerol (dihexadec-9-enoyl, n-C16:1) <-> Phosphatidylglycerol dihexadec 9E enoyl n C161 trans  (compartment p)
   Genes: PP_2376

6. Esterified fatty acid cistrans isomerase pg181 (PLCTI4)
   Phosphatidylglycerol (dioctadec-11-enoyl, n-C18:1) <-> Phosphatidylglycerol dioctadec 11E enoyl n C181 trans  (compartment p)
   Genes: PP_2376

7. Esterified fatty acid cistrans isomerase clpn161 (PLCTI5)
   Cardiolipin (tetrahexadec-9-enoyl, n-C16:1) <-> Cardiolipin tetrahexadec 9E enoyl n C161 trans  (compartment p)
   Genes: PP_2376

8. Esterified fatty acid cistrans isomerase clpn181 (PLCTI6)
   Cardiolipin (tetraoctadec-11-enoyl, n-C18:1) <-> Cardiolipin tetraoctadec 11E enoyl n C181 trans  (compartment p)
   Genes: PP_2376

9. Fatty acid  CoA ligase  decanoate   peroxisomal (FACOAL100p), EC 6.2.1.3
   ATP + CoA + Decanoate (n-C10:0) -> AMP + Decanoyl-CoA (n-C10:0CoA) + Diphosphate  (cytosol)
   Genes: PP_0763 or PP_4243 or PP_4549 or PP_4550
   MetaNetX MNXR99141

Genes: PP_0217, PP_2376, PP_0763, PP_4243, PP_4549, PP_4550